Transport, Outer Membrane Porin in Bacillus sinesaloumensis Marseille P3516
Subsystem of EMBL GEMs Bacillus sinesaloumensis Marseille P3516, a genome-scale metabolic model of Bacillus sinesaloumensis Marseille P3516. It holds 62 reactions and 2 genes.
The model file names no subsystems; reactions are grouped by the subsystem or pathway that their identifiers have in BiGG, VMH, KEGG or MetaCyc, so a group may be only a fragment of its pathway.

reaction | equation | compartment | EC | gene rule | PMID
LalaDgluMdap (tripeptide) transport via diffusion (extracellular to periplasm) | L-alanine-D-glutamate-meso-2,6-diaminoheptanedioate [extracellular space] <=> L-alanine-D-glutamate-meso-2,6-diaminoheptanedioate [periplasm] | several | - | - | -
Acetoacetate transport via diffusion (extracellular to periplasm) | Acetoacetate [extracellular space] <=> Acetoacetate [periplasm] | several | - | - | -
Acetate transport via diffusion (extracellular to periplasm) | Acetate [extracellular space] <=> Acetate [periplasm] | several | - | WP_077617394.1 | -
GlcNAc-anhMurNAc transport via diffusion (extracellular to periplasm) | N-Acetyl-D-glucosamine(anhydrous)N-Acetylmuramic acid [extracellular space] <=> N-Acetyl-D-glucosamine(anhydrous)N-Acetylmuramic acid [periplasm] | several | - | - | -
L-arginine transport via diffusion (extracellular to periplasm) | L-Arginine [extracellular space] <=> L-Arginine [periplasm] | several | - | - | -
L-aspartate transport via diffusion (extracellular to periplasm) | L-Aspartate [extracellular space] <=> L-Aspartate [periplasm] | several | - | - | -
Butyrate transport via diffusion (extracellular to periplasm) | Butyrate (n-C4:0) [extracellular space] <=> Butyrate (n-C4:0) [periplasm] | several | - | WP_077617394.1 | -
Calcium (Ca+2) transport via diffusion (extracellular to periplasm) | Calcium [extracellular space] <=> Calcium [periplasm] | several | 3.6.3.8 | WP_077617394.1 | -
Cadmium (Cd+2) transport via diffusion (extracellular to periplasm) | Cadmium [extracellular space] <=> Cadmium [periplasm] | several | - | WP_077617394.1 | -
L-Cysteinylglycine transport via diffusion (extracellular to periplasm) | Cys-Gly [extracellular space] <=> Cys-Gly [periplasm] | several | - | - | -
Chloride (Cl-1) transport via diffusion (extracellular to periplasm) | Chloride [extracellular space] <=> Chloride [periplasm] | several | - | WP_077617394.1 | -
CO2 transport via diffusion (extracellular to periplasm) | CO2 [extracellular space] <=> CO2 [periplasm] | several | - | WP_077617394.1 | -
Cobalt (Co+2) transport via diffusion (extracellular to periplasm) | Co2+ [extracellular space] <=> Co2+ [periplasm] | several | - | WP_077617394.1 | -
Cytosine transport via diffusion (extracellular to periplasm) | Cytosine [extracellular space] <=> Cytosine [periplasm] | several | - | - | -
Copper (Cu+2) transport via diffusion (extracellular to periplasm) | Cu2+ [extracellular space] <=> Cu2+ [periplasm] | several | - | WP_077617394.1 | -
Copper (Cu+1) transport via diffusion (extracellular to periplasm) | Cu+ [extracellular space] <=> Cu+ [periplasm] | several | - | WP_077617394.1 | -
L-cysteine transport via diffusion (extracellular to periplasm) | L-Cysteine [extracellular space] <=> L-Cysteine [periplasm] | several | - | - | -
Decanoate transport via diffusion (extracellular to periplasm) | Decanoate (n-C10:0) [extracellular space] <=> Decanoate (n-C10:0) [periplasm] | several | - | - | -
Ethanol transport via diffusion (extracellular to periplasm) | Ethanol [extracellular space] <=> Ethanol [periplasm] | several | - | WP_077617394.1 | -
Iron (II) transport via diffusion (extracellular to periplasm) | Fe2+ [extracellular space] <=> Fe2+ [periplasm] | several | - | WP_077617394.1 | -
Iron (III) transport via diffusion (extracellular to periplasm) | Fe3+ [extracellular space] <=> Fe3+ [periplasm] | several | - | WP_077617394.1 | -
Formate transport via diffusion (extracellular to periplasm) | Formate [extracellular space] <=> Formate [periplasm] | several | - | WP_077617394.1 | -
Glycero-3-phosphoethanolamine transport via diffusion (extracellular to periplasm) | Sn-Glycero-3-phosphoethanolamine [extracellular space] <=> Sn-Glycero-3-phosphoethanolamine [periplasm] | several | - | - | -
D-galactose transport via diffusion (extracellular to periplasm) | D-Galactose [extracellular space] <=> D-Galactose [periplasm] | several | - | - | -
Glucose transport via diffusion (extracellular to periplasm) | D-Glucose [extracellular space] <=> D-Glucose [periplasm] | several | - | - | -
D-glucuronat transport via diffusion (extracellular to periplasm) | D-Glucuronate [extracellular space] <=> D-Glucuronate [periplasm] | several | - | WP_077617394.1 | -
Glycerol-3-phosphate transport via diffusion (extracellular to periplasm) | Glycerol 3-phosphate [extracellular space] <=> Glycerol 3-phosphate [periplasm] | several | - | - | -
Glycerol transport via diffusion (extracellular to periplasm) | Glycerol [extracellular space] <=> Glycerol [periplasm] | several | - | WP_077617394.1 | -
H2O transport via diffusion (extracellular to periplasm) | H2O [extracellular space] <=> H2O [periplasm] | several | - | WP_077617394.1 or WP_077617561.1 (can also be spontaneous) | -
Hydrogen transport via diffusion (extracellular to periplasm) | H2 [extracellular space] <=> H2 [periplasm] | several | - | WP_077617394.1 | -
Mercury (Hg+2) transport via diffusion (extracellular to periplasm) | Hg2+ [extracellular space] <=> Hg2+ [periplasm] | several | - | - | -
Proton transport via diffusion (extracellular to periplasm) | H+ [extracellular space] <=> H+ [periplasm] | several | - | WP_077617394.1 | -
Hypoxanthine transport via diffusion (extracellular to periplasm) | Hypoxanthine [extracellular space] <=> Hypoxanthine [periplasm] | several | - | WP_077617394.1 | -
L-isoleucine transport via diffusion (extracellular to periplasm) | L-Isoleucine [extracellular space] <=> L-Isoleucine [periplasm] | several | - | WP_077617394.1 | -
Potassium transport via diffusion (extracellular to periplasm) | Potassium [extracellular space] <=> Potassium [periplasm] | several | - | WP_077617394.1 | -
L-alanyl-L-glutamate transport via diffusion (extracellular to periplasm) | L-alanine-L-glutamate [extracellular space] <=> L-alanine-L-glutamate [periplasm] | several | - | - | -
L-leucine transport via diffusion (extracellular to periplasm) | L-Leucine [extracellular space] <=> L-Leucine [periplasm] | several | - | WP_077617394.1 | -
L-lysine transport via diffusion (extracellular to periplasm) | L-Lysine [extracellular space] <=> L-Lysine [periplasm] | several | - | WP_077617394.1 | -
Methanol transport via diffusion (extracellular to periplasm) | Methanol [extracellular space] <=> Methanol [periplasm] | several | - | WP_077617394.1 | -
Magnesium (Mg+2) transport via diffusion (extracellular to periplasm) | Magnesium [extracellular space] <=> Magnesium [periplasm] | several | - | WP_077617394.1 | -
Manganese (Mn+2) transport via diffusion (extracellular to periplasm) | Mn2+ [extracellular space] <=> Mn2+ [periplasm] | several | - | WP_077617394.1 | -
Molybdate transport via diffusion (extracellular to periplasm) | Molybdate [extracellular space] <=> Molybdate [periplasm] | several | - | WP_077617394.1 | -
Sodium transport via diffusion (extracellular to periplasm) | Sodium [extracellular space] <=> Sodium [periplasm] | several | - | WP_077617394.1 | -
Ammonia transport via diffusion (extracellular to periplasm) | Ammonium [extracellular space] <=> Ammonium [periplasm] | several | - | WP_077617394.1 (can also be spontaneous) | -
Nickel transport via diffusion (extracellular to periplasm) | Nickel [extracellular space] <=> Nickel [periplasm] | several | - | WP_077617394.1 | -
Nitrite transport via diffusion (extracellular to periplasm) | Nitrite [extracellular space] <=> Nitrite [periplasm] | several | - | WP_077617394.1 | -
Nitrate transport via diffusion (extracellular to periplasm) | Nitrate [extracellular space] <=> Nitrate [periplasm] | several | - | WP_077617394.1 | -
Octanoate transport via diffusion (extracellular to periplasm) | Octanoate (n-C8:0) [extracellular space] <=> Octanoate (n-C8:0) [periplasm] | several | - | - | -
Phosphate transport via diffusion (extracellular to periplasm) | Phosphate [extracellular space] <=> Phosphate [periplasm] | several | - | WP_077617394.1 | -
Pantothenate transport via diffusion (extracellular to periplasm) | (R)-Pantothenate [extracellular space] <=> (R)-Pantothenate [periplasm] | several | - | - | -
Propionate transport via diffusion | Propionate (n-C3:0) [extracellular space] <=> Propionate (n-C3:0) [periplasm] | several | - | WP_077617394.1 | -
L-Prolinylglycine transport via diffusion (extracellular to periplasm) | L-Prolinylglycine [extracellular space] <=> L-Prolinylglycine [periplasm] | several | - | - | -
L-proline transport via diffusion (extracellular to periplasm) | L-Proline [extracellular space] <=> L-Proline [periplasm] | several | - | - | -
Putrescine transport via diffusion (extracellular to periplasm) | Putrescine [extracellular space] <=> Putrescine [periplasm] | several | - | - | -
Pyruvate transport via diffusion (extracellular to periplasm) | Pyruvate [extracellular space] <=> Pyruvate [periplasm] | several | - | WP_077617394.1 | -
Sulfate transport via diffusion (extracellular to periplasm) | Sulfate [extracellular space] <=> Sulfate [periplasm] | several | - | WP_077617394.1 | -
Spermidine transport via diffusion (extracellular to periplasm) | Spermidine [extracellular space] <=> Spermidine [periplasm] | several | - | - | -
Sucrose transport transport via diffusion (extracellular to periplasm) | Sucrose [extracellular space] <=> Sucrose [periplasm] | several | - | - | -
L-valine transport via diffusion (extracellular to periplasm) | L-Valine [extracellular space] <=> L-Valine [periplasm] | several | - | WP_077617394.1 | -
D-xylose transport via diffusion (extracellular to periplasm) | D-Xylose [extracellular space] <=> D-Xylose [periplasm] | several | - | - | -
L-xylulose transport via diffusion (extracellular to periplasm) | L-Xylulose [extracellular space] <=> L-Xylulose [periplasm] | several | - | - | -
Zinc (Zn+2) transport via diffusion (extracellular to periplasm) | Zinc [extracellular space] <=> Zinc [periplasm] | several | - | WP_077617394.1 | -